One subsystem of AGORA2 Bifidobacterium bifidum PRL2010, a genome-scale metabolic model of Bifidobacterium bifidum PRL2010, version 2.01: 26 reactions and 19 genes.

1. 4-amino-4-deoxychorismate synthase, EC 2.6.1.85
   chorismate + L-glutamine => 4-amino-4-deoxychorismate + L-glutamate  (cytosol)
   Genes: 702459.3.738_22.peg

2. 4-aminobenzoate synthase, EC 4.1.3.38
   4-amino-4-deoxychorismate => 4-Aminobenzoate + H+ + Pyruvate  (cytosol)
   Genes: 702459.3.739.peg

3. dihydropteroate synthase, EC 2.5.1.15
   2-Amino-4-hydroxy-6-hydroxymethyl-7,8-dihydropteridine + 4-Aminobenzoate => Dihydropteroate + H2O  (cytosol)
   Genes: 702459.6.peg.1512

4. dihydrofolate synthase, EC 6.3.2.12
   ATP + Dihydropteroate + L-glutamate => ADP + 7,8-Dihydrofolate + H+ + phosphate  (cytosol)
   Genes: 702459.3.600_11_19.peg

5. dihydrofolate reductase, EC 1.5.1.3
   7,8-Dihydrofolate + NADP+ <=> Folate + NADPH  (cytosol)
   Genes: 702459.6.peg.1546

6. Dihydrofolate Reductase, EC 1.5.1.3
   7,8-Dihydrofolate + H+ + NADPH <=> NADP+ + 5,6,7,8-Tetrahydrofolate  (cytosol)
   Genes: 702459.3.1529_12.peg

7. Folylpolyglutamate Synthetase, EC 6.3.2.17
   ATP + 4 L-glutamate + 5,6,7,8-Tetrahydrofolate => pentaglutamyl folate (THF) + ADP + 3 H2O + H+ + phosphate  (cytosol)
   Genes: 702459.6.peg.600

8. TetrahydrofolateL-glutamate gamma-ligase (ADP-forming), EC 6.3.2.17
   ATP + L-glutamate + 5,6,7,8-Tetrahydrofolate => ADP + H+ + phosphate + Tetrahydrofolyl-[Glu](2)  (cytosol)
   Genes: 702459.3.600_11_19.peg

9. Formate-Tetrahydrofolate Ligase, EC 6.3.2.17
   ATP + Formate + 5,6,7,8-Tetrahydrofolate => 10-Formyltetrahydrofolate + ADP + phosphate  (cytosol)
   Genes: 702459.6.peg.208

10. Folylpolyglutamate Synthetase (10Fthf), EC 6.3.2.17
   10-Formyltetrahydrofolate + ATP + 4 L-glutamate => 10-formyltetrahydrofolate-[Glu](5) + ADP + 3 H2O + H+ + phosphate  (cytosol)
   Genes: 702459.6.peg.609 and 702459.6.peg.609

11. Methenyltetrahydrofolate Cyclohydrolase, EC 3.5.4.9
   H2O + 5,10-Methenyltetrahydrofolate <=> 10-Formyltetrahydrofolate + H+  (cytosol)
   Genes: (702459.6.peg.783 and 702459.6.peg.783) or 702459.6.peg.208

12. dihydropteroate synthase, EC 2.5.1.15
   4-Aminobenzoate + 6-hydroxymethyl-dihydropterin pyrophosphate => Dihydropteroate + Diphosphate  (cytosol)
   Genes: 702459.6.peg.1494

13. dihydropteroate synthase, EC 2.5.1.15
   2-Amino-4-hydroxy-6-hydroxymethyl-7,8-dihydropteridine diphosphate + 4-Aminobenzoate => Dihydropteroate + Diphosphate  (cytosol)
   Genes: 702459.3.1494.peg

14. alkaline phosphatase (Dihydroneopterin), EC 3.1.3.1
   7,8-dihydroneopterin 3-triphosphate(4-) + 3 H2O => Dihydroneopterin + 2 H+ + 3 phosphate  (cytosol)
   Genes: 702459.6.peg.1878

15. dihydroneopterin aldolase, EC 4.1.2.25
   Dihydroneopterin => 2-Amino-4-hydroxy-6-hydroxymethyl-7,8-dihydropteridine + glycolaldehyde  (cytosol)
   Genes: 702459.3.1493_7.peg

16. 2-amino-4-hydroxy-6-hydroxymethyldihydropteridine diphosphokinase, EC 2.7.6.3
   2-Amino-4-hydroxy-6-hydroxymethyl-7,8-dihydropteridine + ATP => 2-Amino-4-hydroxy-6-hydroxymethyl-7,8-dihydropteridine diphosphate + AMP + H+  (cytosol)
   Genes: 702459.3.1493_7.peg

17. dihydroneopterin aldolase, EC 4.1.2.25
   Dihydroneopterin => 6-hydroxymethyl dihydropterin + glycolaldehyde  (cytosol)
   Genes: 702459.6.peg.1493

18. 6-hydroxymethyl-dihydropterin pyrophosphokinase, EC 2.7.6.3
   6-hydroxymethyl dihydropterin + ATP => 6-hydroxymethyl-dihydropterin pyrophosphate + AMP + H+  (cytosol)
   Genes: 702459.6.peg.1493

19. Meso-diaminopimelate D-dehydrogenase, EC 1.4.1.16
   meso-2,6-Diaminoheptanedioate + H2O + NADP+ <=> H+ + L-2-Amino-6-oxopimelate + NADPH + Ammonium  (cytosol)
   Genes: 702459.3.249.peg

20. 5-Formethyltetrahydrofolate Cyclo-Ligase, EC 6.3.3.2
   5-formyltetrahydrofolate(2-) + ATP => ADP + 5,10-Methenyltetrahydrofolate + phosphate  (cytosol)
   Genes: 702459.6.peg.1657

21. Methylenetetrahydrofolate Dehydrogenase (NADP), EC 1.5.1.5
   5,10-Methylenetetrahydrofolate + NADP+ <=> 5,10-Methenyltetrahydrofolate + NADPH  (cytosol)
   Genes: 702459.6.peg.783 and 702459.6.peg.783

22. methylenetetrahydrofolate reductase NADPH2, EC 1.5.1.20
   5-Methyltetrahydrofolate + NADP+ <=> 2 H+ + 5,10-Methylenetetrahydrofolate + NADPH  (cytosol)
   Genes: 702459.6.peg.976

23. GTP 7, 8-8, 9-Dihydrolase, EC 3.5.4.16
   GTP + H2O => Formamidopyrimidine nucleoside triphosphate  (cytosol)
   Genes: 702459.6.peg.1513

24. Formamidopyrimidine Nucleoside Triphosphate 7, 8-8, 9-Dihydrolase, EC 3.5.4.16
   Formamidopyrimidine nucleoside triphosphate + H2O => 2,5-Diaminopyrimidine nucleoside triphosphate + Formate + H+  (cytosol)
   Genes: 702459.6.peg.1513

25. GTP 7, 8-8, 9-Dihydrolase, EC 3.5.4.16
   2,5-Diaminopyrimidine nucleoside triphosphate => 2,5-Diamino-6-(5-triphosphoryl-3,4-trihydroxy-2-oxopentyl)- amino-4-oxopyrimidine  (cytosol)
   Genes: 702459.6.peg.1513

26. 2-Amino-4-Hydroxy-6- (Erythro-1, 2, 3-Trihydroxypropyl) Dihydropteridine Triphosphate 7, 8-8, 9-Dihydrolase, EC 3.5.4.16
   7,8-dihydroneopterin 3-triphosphate(4-) + H2O => 2,5-Diamino-6-(5-triphosphoryl-3,4-trihydroxy-2-oxopentyl)- amino-4-oxopyrimidine  (cytosol)
   Genes: 702459.6.peg.1513

Genes: 702459.3.739.peg, 702459.3.738_22.peg, 702459.6.peg.1878, 702459.3.249.peg, 702459.6.peg.1546, 702459.3.1529_12.peg, 702459.3.600_11_19.peg, 702459.3.1493_7.peg, 702459.6.peg.1493, 702459.6.peg.1512, 702459.6.peg.1494, 702459.3.1494.peg, 702459.6.peg.600, 702459.6.peg.609, 702459.6.peg.1657, 702459.6.peg.208, 702459.6.peg.976, 702459.6.peg.783, 702459.6.peg.1513

Subsystem: Folate metabolism